# Cardiolipin Biosynthesis CL(i-12:0/i-17:0/i-17:0/a-25:0) (SMP0052880, PW053788)

Organism: Homo sapiens
Category: Disease

## Summary
Cardiolipin (CL) is an important component of the inner mitochondrial membrane where it constitutes about 20% of the total lipid composition. It is essential for the optimal function of numerous enzymes that are involved in mitochondrial energy metabolism. (Wikipedia) Cardiolipin biosynthesis occurs mainly in the mitochondria, but there also exists an alternative synthesis route for CDP-diacylglycerol that takes place in the endoplasmic reticulum. This second route may supplement this pathway. All membrane-localized enzymes are coloured dark green in the image. First, dihydroxyacetone phosphate (or glycerone phosphate) from glycolysis is used by the cytosolic enzyme glycerol-3-phosphate dehydrogenase [NAD(+)] to synthesize sn-glycerol 3-phosphate. Second, the mitochondrial outer membrane enzyme glycerol-3-phosphate acyltransferase esterifies an acyl-group to the sn-1 position of sn-glycerol 3-phosphate to form 1-acyl-sn-glycerol 3-phosphate (lysophosphatidic acid or LPA). Third, the enzyme 1-acyl-sn-glycerol-3-phosphate acyltransferase converts LPA into phosphatidic acid (PA or 1,2-diacyl-sn-glycerol 3-phosphate) by esterifying an acyl-group to the sn-2 position of the glycerol backbone. PA is then transferred to the inner mitochondrial membrane to continue cardiolipin synthesis. Fourth, magnesium-dependent phosphatidate cytidylyltransferase catalyzes the conversion of PA into CDP-diacylglycerol. Fifth, CDP-diacylglycerol--glycerol-3-phosphate 3-phosphatidyltransferase synthesizes phosphatidylglycerophosphate (PGP). Sixth, phosphatidylglycerophosphatase and protein-tyrosine phosphatase dephosphorylates PGP to form phosphatidylglycerol (PG). Last, cardiolipin synthase catalyzes the synthesis of cardiolipin by transferring a phosphatidyl group from a second CDP-diacylglycerol to PG. It requires a divalent metal cation cofactor. Newly synthesized cardiolipins undergo remodeling, a process carried out by the enzyme tafazzin. A mutated tafazzin gene disrupts this post-synthetic remodeling and causes Barth syndrome (BTHS), an X-linked human disease (PMID: 16973164). BTHS patients seem to lack acyl specificity and consequently, many potential cardiolipin species can exist (PMID: 16226238).

## Proteins
Phosphatidate cytidylyltransferase 2 (CDS2, O95674); Cardiolipin synthase (CRLS1, Q9UJA2); CDP-diacylglycerol--glycerol-3-phosphate 3-phosphatidyltransferase, mitochondrial (PGS1, Q32NB8); Glycerol-3-phosphate acyltransferase 1, mitochondrial (GPAM, Q9HCL2); Glycerol-3-phosphate dehydrogenase [NAD(+)], cytoplasmic (GPD1, P21695); Phosphatidylglycerophosphatase and protein-tyrosine phosphatase 1 (PTPMT1, Q8WUK0); 1-acyl-sn-glycerol-3-phosphate acyltransferase epsilon (AGPAT5, Q9NUQ2)

## Metabolites
CDP-DG(i-12:0/i-17:0); CDP-DG(i-17:0/a-25:0); CL(i-12:0/i-17:0/i-17:0/a-25:0); Coenzyme A; Cytidine monophosphate; Cytidine triphosphate; Dihydroxyacetone phosphate; Glycerol 3-phosphate; Hydrogen Ion; Isododecanoyl-CoA; Isoheptadecanoyl-CoA; LPA(i-12:0/0:0); NAD; NADH; PA(i-12:0/i-17:0); PG(i-12:0/i-17:0); PGP(i-12:0/i-17:0); Phosphate; Pyrophosphate; Water

## Steps
1. NADH + Dihydroxyacetone phosphate + Hydrogen Ion => NAD + Glycerol 3-phosphate; catalysed by Glycerol-3-phosphate dehydrogenase [NAD(+)], cytoplasmic (GPD1)
2. Isododecanoyl-CoA + Glycerol 3-phosphate => Coenzyme A + LPA(i-12:0/0:0); catalysed by Glycerol-3-phosphate acyltransferase 1, mitochondrial (GPAM)
3. LPA(i-12:0/0:0) + Isoheptadecanoyl-CoA => Coenzyme A + PA(i-12:0/i-17:0); catalysed by 1-acyl-sn-glycerol-3-phosphate acyltransferase epsilon (AGPAT5)
4. Cytidine triphosphate + PA(i-12:0/i-17:0) => CDP-DG(i-12:0/i-17:0) + Pyrophosphate; catalysed by Phosphatidate cytidylyltransferase 2 (CDS2); EC 2.7.7.41
5. CDP-DG(i-12:0/i-17:0) + Glycerol 3-phosphate => Cytidine monophosphate + PGP(i-12:0/i-17:0); catalysed by CDP-diacylglycerol--glycerol-3-phosphate 3-phosphatidyltransferase, mitochondrial (PGS1); EC 2.7.8.5
6. PGP(i-12:0/i-17:0) + Water => PG(i-12:0/i-17:0) + Phosphate; catalysed by Phosphatidylglycerophosphatase and protein-tyrosine phosphatase 1 (PTPMT1)
7. PG(i-12:0/i-17:0) + CDP-DG(i-17:0/a-25:0) => Cytidine monophosphate + CL(i-12:0/i-17:0/i-17:0/a-25:0); catalysed by Cardiolipin synthase (CRLS1)

## Linked pathways
Glycolysis via Dihydroxyacetone phosphate

## References
PMID 16678169, PMID 21173190, PMID 22409430, PMID 18238778, PMID 16460752, PMID 24549054, PMID 7772607, PMID 14702039, PMID 17974005